One subsystem of Path2Models BMID000000140993, a genome-scale metabolic model of Planctomyces brasiliensis (strain ATCC 49424 / DSM 5305 / JCM 21570 / NBRC 103401 / IFAM 1448): 41 reactions and 53 genes.
The model assigns no subsystems; reactions are grouped by the KEGG pathway of their KEGG reaction, so a group may be only a fragment of its pathway. Arrows are two-way because the pipeline did not curate directions.

1. Acetyl-CoA:acetyl-CoA C-acetyltransferase, EC 2.3.1.16, 2.3.1.9
   CoA + acetoacetyl-CoA(4-) <=> 2 acetyl-CoA(4-)  (intracellular)
   Genes: Plabr_2887

2. acetyl-CoA:enzyme N6-(dihydrolipoyl)lysine S-acetyltransferase, EC 2.3.1.12
   dihydrolipoylprotein + acetyl-CoA(4-) <=> CoA + [Dihydrolipoyllysine-residue acetyltransferase] S-acetyldihydrolipoyllysine  (intracellular)
   Genes: Plabr_4533 or Plabr_0429 or Plabr_4532 or Plabr_4534

3. R03270, EC 1.2.4.1
   H(+) + [Dihydrolipoyllysine-residue acetyltransferase] S-acetyldihydrolipoyllysine + Thiamine diphosphate <=> 2-Hydroxyethyl-ThPP + Enzyme N6-(lipoyl)lysine  (intracellular)
   Genes: Plabr_4532 or Plabr_0429 or Plabr_4533 or Plabr_4534

4. pyruvate:thiamin diphosphate acetaldehydetransferase (decarboxylating), EC 1.2.4.1, 2.2.1.6, 4.1.1.1
   H(+) + H(+) + pyruvate + Thiamine diphosphate <=> CO(2) + 2-Hydroxyethyl-ThPP  (intracellular)
   Genes: Plabr_4532 or Plabr_2340 or Plabr_3489 or Plabr_0429 or Plabr_4533 or Plabr_4534 or MetaCyc_GH5Q_4584_MONOMER

5. ATP:oxaloacetate carboxy-lyase (transphosphorylating;phosphoenolpyruvate-forming), EC 4.1.1.49
   CO(2) + ADP + phosphoenolpyruvate <=> ATP + oxaloacetate  (intracellular)
   Genes: Plabr_1936 or MetaCyc_GH5Q_1961_MONOMER

6. (S)-malate:NAD+ oxidoreductase, EC 1.1.1.299, 1.1.1.37, 1.1.1.38
   H(+) + NADH(2-) + oxaloacetate <=> NAD(+) + (S)-malate  (intracellular)
   Genes: Plabr_2919 or MetaCyc_GH5Q_2772_MONOMER or MetaCyc_GH5Q_2956_MONOMER

7. (S)-malate hydro-lyase (fumarate-forming), EC 4.2.1.2
   H2O + fumarate(2-) <=> (S)-malate  (intracellular)
   Genes: Plabr_1370 or MetaCyc_GH5Q_1389_MONOMER

8. (S)-malate:NADP+ oxidoreductase, EC 1.1.1.299, 1.1.1.82
   H(+) + oxaloacetate + NADPH <=> NADP(+) + (S)-malate  (intracellular)
   Genes: Plabr_2919 or MetaCyc_GH5Q_1675_MONOMER

9. (S)-malate:NAD+ oxidoreductase (decarboxylating), EC 1.1.1.38, 1.1.1.39, 1.1.1.40, 4.1.1.3
   NAD(+) + (S)-malate <=> NADH(2-) + CO(2) + pyruvate  (intracellular)
   Genes: MetaCyc_GH5Q_1675_MONOMER

10. pyruvate:ferredoxin 2-oxidoreductase (CoA-acetylating), EC 1.2.7.-, 1.2.7.1
   H(+) + CO(2) + reduced ferredoxin + acetyl-CoA(4-) <=> CoA + oxidized ferredoxin + pyruvate  (intracellular)
   Genes: Plabr_0429 or Plabr_4532 or Plabr_4533 or Plabr_4534

11. ATP:pyruvate 2-O-phosphotransferase, EC 2.7.1.40
   pyruvate + ATP <=> H(+) + ADP + phosphoenolpyruvate  (intracellular)
   Genes: Plabr_0461 or Plabr_2660 or MetaCyc_GH5Q_469_MONOMER

12. ATP:pyruvate,phosphate phosphotransferase, EC 2.7.9.1
   pyruvate + ATP + phosphate <=> H(+) + diphosphate(3-) + AMP + phosphoenolpyruvate  (intracellular)
   Genes: Plabr_3585 or MetaCyc_GH5Q_3627_MONOMER

13. NTP:pyruvate O2-phosphotransferase, EC 2.7.1.40
   pyruvate + ribonucleoside triphosphate <=> ribonucleoside diphosphate + phosphoenolpyruvate  (intracellular)
   Genes: Plabr_0461

14. phosphate:oxaloacetate carboxy-lyase (adding phosphate;phosphoenolpyruvate-forming), EC 4.1.1.31
   H(+) + oxaloacetate + phosphate <=> CO(2) + H2O + phosphoenolpyruvate  (intracellular)
   Genes: Plabr_1936

15. GTP:oxaloacetate carboxy-lyase (adding GTP;phosphoenolpyruvate-forming), EC 4.1.1.32
   H(+) + oxaloacetate + GTP <=> CO(2) + GDP(2-) + phosphoenolpyruvate  (intracellular)
   Genes: Plabr_1936

16. ITP:oxaloacetate carboxy-lyase (adding ITP; phosphoenolpyruvate-forming), EC 4.1.1.32, 4.1.1.49
   H(+) + CO(2) + phosphoenolpyruvate + IDP <=> ITP(3-) + oxaloacetate  (intracellular)
   Genes: Plabr_1936

17. Pyruvate:carbon-dioxide ligase (ADP-forming), EC 6.4.1.1
   pyruvate + ATP + bicarbonate <=> H(+) + oxaloacetate + ADP + phosphate  (intracellular)
   Genes: Plabr_3574 or MetaCyc_GH5Q_3616_MONOMER

18. oxaloacetate carboxy-lyase (pyruvate-forming), EC 1.1.1.38, 1.1.1.40, 4.1.1.-, 4.1.1.3
   H(+) + oxaloacetate <=> CO(2) + pyruvate  (intracellular)
   Genes: Plabr_3574

19. (S)-Malate:NADP+ oxidoreductase(oxaloacetate-decarboxylating), EC 1.1.1.38, 1.1.1.39, 1.1.1.40, 4.1.1.3
   CO(2) + pyruvate + NADPH <=> NADP(+) + (S)-malate  (intracellular)
   Genes: MetaCyc_GH5Q_1675_MONOMER

20. Acetaldehyde:NADP+ oxidoreductase, EC 1.2.1.3, 1.2.1.4, 1.2.1.5
   H2O + NADP(+) + acetaldehyde <=> 2 H(+) + acetate + NADPH  (intracellular)

21. ATP:acetate phosphotransferase, EC 2.7.2.1, 2.7.2.15
   acetyl phosphate(2-) + ADP <=> acetate + ATP  (intracellular)
   Genes: Plabr_4075 or MetaCyc_GH5Q_4120_MONOMER

22. ATP:acetate adenylyltransferase, EC 6.2.1.1
   H(+) + acetate + ATP <=> diphosphate(3-) + acetyl AMP  (intracellular)
   Genes: Plabr_0856

23. acetyl adenylate:CoA acetyltransferase, EC 6.2.1.1
   H(+) + AMP + acetyl-CoA(4-) <=> CoA + acetyl AMP  (intracellular)
   Genes: Plabr_0856

24. diphosphate:acetate phosphotransferase, EC 2.7.2.12
   acetyl phosphate(2-) + phosphate <=> diphosphate(3-) + acetate  (intracellular)
   Genes: Plabr_4075

25. Acetyl phosphate phosphohydrolase, EC 3.6.1.7
   H2O + acetyl phosphate(2-) <=> H(+) + acetate + phosphate  (intracellular)
   Genes: Plabr_2274

26. Acetate:CoA ligase (ADP-forming), EC 6.2.1.13
   CoA + acetate + ATP <=> acetyl-CoA(4-) + ADP + phosphate  (intracellular)
   Genes: Plabr_0856

27. acetyl-CoA:3-methyl-2-oxobutanoate C-acetyltransferase (thioester-hydrolysing, carboxymethyl-forming), EC 2.3.3.13, 4.1.3.12
   H2O + acetyl-CoA(4-) + 3-methyl-2-oxobutanoate <=> H(+) + CoA + (2S)-2-isopropylmalate(2-)  (intracellular)
   Genes: Plabr_0471 or Plabr_2719 or MetaCyc_GH5Q_479_MONOMER or MetaCyc_GH5Q_2753_MONOMER

28. acetaldehyde:NAD+ oxidoreductase (CoA-acetylating), EC 1.2.1.10
   H(+) + NADH(2-) + acetyl-CoA(4-) <=> CoA + acetaldehyde + NAD(+)  (intracellular)
   Genes: Plabr_4078 or MetaCyc_GH5Q_21_MONOMER or MetaCyc_GH5Q_1692_MONOMER or MetaCyc_GH5Q_4123_MONOMER

29. Acetaldehyde:NAD+ oxidoreductase, EC 1.17.1.4, 1.2.1.18, 1.2.1.19, 1.2.1.21, 1.2.1.22, 1.2.1.24, 1.2.1.28, 1.2.1.3, 1.2.1.31, 1.2.1.32, 1.2.1.36, 1.2.1.39, 1.2.1.41, 1.2.1.46, 1.2.1.47, 1.2.1.48, 1.2.1.5, 1.2.1.69, 1.2.1.8, 1.5.1.12
   H2O + acetaldehyde + NAD(+) <=> 2 H(+) + NADH(2-) + acetate  (intracellular)
   Genes: MetaCyc_GH5Q_21_MONOMER or MetaCyc_GH5Q_1692_MONOMER

30. enzyme N6-(dihydrolipoyl)lysine:NAD+ oxidoreductase, EC 1.8.1.4
   H(+) + NADH(2-) + Enzyme N6-(lipoyl)lysine <=> dihydrolipoylprotein + NAD(+)  (intracellular)
   Genes: Plabr_0429 or Plabr_4534 or Plabr_0430 or Plabr_0782 or Plabr_2852 or Plabr_2853 or Plabr_4532 or Plabr_4533

31. (R)-Lactate:NAD+ oxidoreductase, EC 1.1.1.28
   H(+) + NADH(2-) + pyruvate <=> (R)-lactate + NAD(+)  (intracellular)
   Genes: Plabr_4649 or MetaCyc_GH5Q_4703_MONOMER

32. (R)-S-Lactoylglutathione hydrolase, EC 3.1.2.6
   H(+) + (R)-lactate + glutathione <=> (R)-S-lactoylglutathionate(1-) + H2O  (intracellular)
   Genes: Plabr_2492

33. (R)-S-Lactoylglutathione methylglyoxal-lyase (isomerizing), EC 4.4.1.5
   methylglyoxal + glutathione <=> (R)-S-lactoylglutathionate(1-)  (intracellular)
   Genes: MetaCyc_GH5Q_570_MONOMER

34. (R)-Lactaldehyde:NAD+ 2-oxidoreductase, EC 1.2.1.21, 1.2.1.23
   H2O + NAD(+) + (R)-lactaldehyde <=> 2 H(+) + NADH(2-) + (R)-lactate  (intracellular)

35. (S)-Lactate:NAD+ oxidoreductase, EC 1.1.1.27
   H(+) + NADH(2-) + pyruvate <=> (S)-lactate + NAD(+)  (intracellular)
   Genes: MetaCyc_GH5Q_1675_MONOMER

36. (S)-lactaldehyde:NAD+ oxidoreductase, EC 1.2.1.-, 1.2.1.21, 1.2.1.22
   H2O + (S)-lactaldehyde + NAD(+) <=> 2 H(+) + NADH(2-) + (S)-lactate  (intracellular)
   Genes: MetaCyc_GH5Q_2194_MONOMER

37. acetyl-CoA:phosphate acetyltransferase, EC 2.3.1.8
   CoA + acetyl phosphate(2-) <=> acetyl-CoA(4-) + phosphate  (intracellular)
   Genes: Plabr_4072 or MetaCyc_GH5Q_4117_MONOMER

38. Acetyl-CoA:carbon-dioxide ligase (ADP-forming), EC 6.4.1.2
   H(+) + malonyl-CoA(5-) + ADP + phosphate <=> acetyl-CoA(4-) + ATP + bicarbonate  (intracellular)
   Genes: Plabr_0465 or Plabr_0466 or Plabr_2413 or Plabr_2865

39. Acetyl-CoA:formate C-acetyltransferase, EC 1.97.1.4, 2.3.1.54
   CoA + pyruvate <=> acetyl-CoA(4-) + formate  (intracellular)
   Genes: Plabr_0429 or Plabr_4532 or Plabr_4533 or Plabr_4534

40. ATP:pyruvate,water phosphotransferase, EC 2.7.9.2
   H2O + pyruvate + ATP <=> 2 H(+) + AMP + phosphoenolpyruvate + phosphate  (intracellular)
   Genes: Plabr_0461

41. Succinate:ubiquinone oxidoreductase, EC 1.3.5.1
   succinate(2-) + Ubiquinone <=> Ubiquinol + fumarate(2-)  (intracellular)
   Genes: Plabr_2859 or Plabr_2860 or Plabr_2861

Subsystem: Pyruvate metabolism